AGORA2 Streptococcus pneumoniae GA49138, a genome-scale metabolic model of Streptococcus pneumoniae GA49138: subsystems with one or two reactions

Benzoate degradation
- 2-Hydroxymuconate ⇌ 4-Oxalocrotonate in the cytosol. 4-oxalocrotonate tautomerase (EC 5.3.2.6), encoded by SPAR110_RS08475.

Fatty acid oxidation
- acyl carrier protein + Acetyl-CoA ⇌ Acetyl-ACP + CoA in the cytosol. Acetyl Coenzyme A Acp Transacylase (EC 2.3.1.38), encoded by SPAR110_RS05140 and SPAR110_RS05165.
- acyl carrier protein + Malonyl-CoA ⇌ CoA + Malonyl-[acyl-carrier protein] in the cytosol. Malonyl Coenzyme A-Acp Transacylase (EC 2.3.1.85), encoded by SPAR110_RS05155.

Ascorbate and aldarate metabolism
- L-ascorbate-6-phosphate + H2O → 3-keto-L-gulonate-6-phosphate + H+ in the cytosol. L-ascorbate 6-phosphate lactonase (EC 3.1.1.-), encoded by SPAR110_RS12810.

Biotin metabolism
- Holocarboxylase (biotin covalent bound to Lys residue of apoC) + ATP + Bicarbonate → ADP + Carboxybiotin-carboxyl-carrier protein + H+ + phosphate in the cytosol. biotin-carboxyl-carrier-protein:carbon-dioxide ligase (ADP-forming), encoded by unknown gene and SPAR110_RS05170 and SPAR110_RS11860 and SPAR110_RS05180.

Drug metabolism
- Gemcitabine + H2O + H+ → 2,2-Difluorodeoxyuridine + Ammonium in the cytosol. Cytidine Deaminase (Gemcitabine), encoded by 760851.3.1245.peg or 760851.3.802.peg.
- H2O + Lactulose → D-Fructose + D-Galactose in the extracellular space. B-Galactosidase (Lactulose), Extracellular, encoded by 760851.3.618_8.peg.

Citric acid cycle
- 2-Demethylmenaquinol 8 + Fumarate → 2-Demethylmenaquinone 8 + Succinate in the cytosol. fumarate reductase (EC 1.3.99.1), no gene assigned.

Nucleotide sugar metabolism
- dTTP + D-Glucose 1-phosphate + H+ → dTDP-glucose(2-) + Diphosphate in the cytosol. Glucose-1-Phosphate Thymidylyltransferase (EC 2.7.7.24), encoded by SPAR110_RS04905.
- dTDP-glucose(2-) → dTDP-4-dehydro-6-deoxy-alpha-D-glucose(2-) + H2O in the cytosol. DTDPglucose 4, 6-Dehydratase (EC 4.2.1.46), encoded by SPAR110_RS04915.

Lipopolysaccharide biosynthesis
- phosphate + Sucrose ⇌ D-Fructose + D-Glucose 1-phosphate in the cytosol. Glucosyltransferase IV, reversible (EC 2.4.1.-), encoded by SPAR110_RS11825.
- dTDP-4-dehydro-6-deoxy-L-mannose(2-) + H+ + NADPH ⇌ dTDP-L-rhamnose + NADP+ in the cytosol. dTDP-4-dehydrorhamnose reductase, reversible (EC 1.1.1.133), encoded by SPAR110_RS04920.

tRNA Charging
- L-Glutamyl-tRNA(Glu) + H+ + NADPH → L-Glutamate 1-semialdehyde + NADP+ + tRNA (Glu) in the cytosol. glutamyl-tRNA reductase (EC 1.2.1.70), no gene assigned.
- ATP + L-glutamate + tRNA (Glu) → AMP + L-Glutamyl-tRNA(Glu) + Diphosphate in the cytosol. Glutamyl-tRNA synthetase (EC 6.1.1.17), no gene assigned.

Miscellaneous
- CO2 + H2O ⇌ H+ + Bicarbonate in the cytosol. Carboxylic Acid Dissociation (EC 4.2.1.1), encoded by SPAR110_RS03305.

Biosynthesis of siderophore group nonribosomal peptides
- H2O + Isochorismate → 2,3-Dihydro-2,3-dihydroxybenzoate + Pyruvate in the cytosol. isochorismatase (EC 3.3.2.1), encoded by SPAR110_RS11190.

Glyoxylate and dicarboxylate metabolism
- 2-phosphonatoglycolate(3-) + H2O → glycolate + phosphate in the cytosol. Phosphoglycolate Phosphatase (EC 3.1.3.18), encoded by SPAR110_RS03635.

Oxidative phosphorylation
- H2O + Diphosphate → H+ + 2 phosphate in the cytosol. Inorganic Diphosphatase (EC 3.6.1.1), encoded by SPAR110_RS10145.

Lipoate metabolism
- ATP + Lipoate ⇌ lipoyl-AMP(1-) + Diphosphate in the cytosol. RE1944 (EC 2.3.1.65), encoded by SPAR110_RS07880.

ROS detoxification
- 2 H+ + 2 superoxide → Hydrogen peroxide + O2 in the cytosol. Superoxide Dismutase (EC 1.15.1.1), encoded by SPAR110_RS06690.
- Hydrogen peroxide + Reduced thioredoxin → 2 H2O + Oxidized thioredoxin in the cytosol. hydrogen peroxide reductase (thioredoxin) (EC 1.11.1.7), encoded by SPAR110_RS11250.

Others
- H2O + Peptide-L-methionine + Oxidized thioredoxin ⇌ Peptide-L-methionine (R)-S-oxide + Reduced thioredoxin in the cytosol. Peptide-methionine thioredoxin-disulfide S-oxidoreductase, encoded by SPAR110_RS06220 or SPAR110_RS09330.

Sulfur metabolism
- H+ + NADPH + Oxidized thioredoxin ⇌ NADP+ + Reduced thioredoxin in the cytosol. Thioredoxin reductase (EC 1.8.1.9), encoded by SPAR110_RS10305 or SPAR110_RS09790.

Methane metabolism
- formaldehyde + D-xylulose 5-phosphate(2-) ⇌ glycerone + Glyceraldehyde 3-phosphate in the cytosol. D-Xylulose-5-phosphate:formaldehyde glycolaldehydetransferase, no gene assigned.

Unassigned
- ATP + D-glycerate → 3-Phospho-D-glycerate + ADP + H+ in the cytosol. ATP:(R)-Glycerate 3-Phosphotransferase Ec:2.7.1.31, encoded by SPAR110_RS05790 or SPAR110_RS04040 or SPAR110_RS07950.